One subsystem of AGORA2 Staphylococcus aureus subsp aureus CIG1165, a genome-scale metabolic model of Staphylococcus aureus subsp aureus CIG1165, version 2.01: 6 reactions and 7 genes.

1. N-acetylglutamate synthase, EC 2.3.1.1
   Acetyl-CoA + L-glutamate -> N-acetyl-L-glutamate(2-) + CoA + H+  (cytosol)
   Genes: 931434.3.713_19_1.peg or 931434.3.713_19_1.peg

2. Acetylornithine deacetylase, reversible, EC 3.5.1.14, 3.5.1.16
   N(2)-acetyl-L-ornithine + H2O <-> Acetate + Ornithine  (cytosol)
   Genes: 931434.3.1410_8.peg or 931434.3.715_15.peg

3. ornithine carbamoyltransferase, EC 2.1.3.3
   Carbamoyl phosphate + Ornithine <-> L-citrulline + H+ + phosphate  (cytosol)
   Genes: 931434.3.1629_21.peg or 931434.3.461_21.peg

4. N-acetyl-g-glutamyl-phosphate reductase, EC 1.2.1.38
   2-acetamido-5-oxopentanoate + NADP+ + phosphate <-> N-acetyl-L-gamma-glutamyl phosphate(3-) + H+ + NADPH  (cytosol)
   Genes: 931434.3.712.peg

5. Arginase, EC 3.5.3.1
   L-arginine + H2O -> Ornithine + Urea  (cytosol)
   Genes: DH41_RS17505

6. Spermidine Synthase, EC 2.5.1.16
   S-Adenosylmethioninamine + Putrescine -> 5-Methylthioadenosine + H+ + Spermidine  (cytosol)

Subsystem: Urea cycle